# Cardiolipin Biosynthesis CL(16:0/16:1(9Z)/18:0/16:1(9Z)) (SMP0092544, PW093565)

Organism: Rattus norvegicus
Category: Metabolite Pathway / Metabolic

## Summary
Cardiolipin (CL) is an important component of the inner mitochondrial membrane where it constitutes about 20% of the total lipid composition. It is essential for the optimal function of numerous enzymes that are involved in mitochondrial energy metabolism (Wikipedia). Cardiolipin biosynthesis occurs mainly in the mitochondria, but there also exists an alternative synthesis route for CDP-diacylglycerol that takes place in the endoplasmic reticulum. This second route may supplement this pathway. All membrane-localized enzymes are coloured dark green in the image. First, dihydroxyacetone phosphate (or glycerone phosphate) from glycolysis is used by the cytosolic enzyme glycerol-3-phosphate dehydrogenase [NAD(+)] to synthesize sn-glycerol 3-phosphate. Second, the mitochondrial outer membrane enzyme glycerol-3-phosphate acyltransferase esterifies an acyl-group to the sn-1 position of sn-glycerol 3-phosphate to form 1-acyl-sn-glycerol 3-phosphate (lysophosphatidic acid or LPA). Third, the enzyme 1-acyl-sn-glycerol-3-phosphate acyltransferase converts LPA into phosphatidic acid (PA or 1,2-diacyl-sn-glycerol 3-phosphate) by esterifying an acyl-group to the sn-2 position of the glycerol backbone. PA is then transferred to the inner mitochondrial membrane to continue cardiolipin synthesis. Fourth, magnesium-dependent phosphatidate cytidylyltransferase catalyzes the conversion of PA into CDP-diacylglycerol. Fifth, CDP-diacylglycerol--glycerol-3-phosphate 3-phosphatidyltransferase synthesizes phosphatidylglycerophosphate (PGP). Sixth, phosphatidylglycerophosphatase and protein-tyrosine phosphatase dephosphorylates PGP to form phosphatidylglycerol (PG). Last, cardiolipin synthase catalyzes the synthesis of cardiolipin by transferring a phosphatidyl group from a second CDP-diacylglycerol to PG. It requires a divalent metal cation cofactor.

## Proteins
Phosphatidate cytidylyltransferase (Cds2, G3V8W2); Phosphatidylglycerophosphatase and protein-tyrosine phosphatase 1 (Ptpmt1, G3V7B6); CDP-diacylglycerol--glycerol-3-phosphate 3-phosphatidyltransferase (Pgs1, D4A5W8); Cardiolipin synthase (CMP-forming) (Crls1, Q5U2V5); Glycerol-3-phosphate dehydrogenase [NAD(+)] (Gpd1l, D3ZAP9); Glycerol-3-phosphate acyltransferase 2, mitochondrial (Gpat2, D3ZI76); 1-acylglycerol-3-phosphate O-acyltransferase 1

## Metabolites
CDP-DG(16:0/16:1(9Z)); CDP-DG(18:0/16:1(9Z)); CL(16:0/16:1(9Z)/18:0/16:1(9Z)); Coenzyme A; Cytidine monophosphate; Cytidine triphosphate; Dihydroxyacetone phosphate; Glycerol 3-phosphate; Hydrogen Ion; LPA(16:0/0:0); NAD; NADH; PA(16:0/16:1(9Z)); PG(16:0/16:1(9Z)); PGP(16:0/16:1(9Z)); Palmitoleyl-CoA; Palmityl-CoA; Phosphate; Pyrophosphate; Water

## Reactions and transport
1. NADH + Dihydroxyacetone phosphate + Hydrogen Ion => NAD + Glycerol 3-phosphate; catalyst: Glycerol-3-phosphate dehydrogenase [NAD(+)], cytoplasmic (Gpd1l)
2. Palmityl-CoA + Glycerol 3-phosphate => Coenzyme A + LPA(16:0/0:0); catalyst: Glycerol-3-phosphate acyltransferase 2, mitochondrial (Gpat2)
3. LPA(16:0/0:0) + Palmitoleyl-CoA => Coenzyme A + PA(16:0/16:1(9Z)); catalyst: 1-acylglycerol-3-phosphate O-acyltransferase 1
4. Transport: PA(16:0/16:1(9Z)) [Mitochondrial Outer Membrane] => PA(16:0/16:1(9Z)) [Mitochondrial Inner Membrane]
5. Cytidine triphosphate + PA(16:0/16:1(9Z)) => CDP-DG(16:0/16:1(9Z)) + Pyrophosphate; catalyst: Phosphatidate cytidylyltransferase (Cds2); EC 2.7.7.41
6. CDP-DG(16:0/16:1(9Z)) + Glycerol 3-phosphate => PGP(16:0/16:1(9Z)) + Cytidine monophosphate; catalyst: CDP-diacylglycerol--glycerol-3-phosphate 3-phosphatidyltransferase (Pgs1); EC 2.7.8.5
7. PGP(16:0/16:1(9Z)) + Water => PG(16:0/16:1(9Z)) + Phosphate; catalyst: Phosphatidylglycerophosphatase and protein-tyrosine phosphatase 1 (Ptpmt1)
8. PG(16:0/16:1(9Z)) + CDP-DG(18:0/16:1(9Z)) => Cytidine monophosphate + CL(16:0/16:1(9Z)/18:0/16:1(9Z)); catalyst: Cardiolipin synthase (CMP-forming) (Crls1)

## Linked pathways
Glycolysis via Dihydroxyacetone phosphate

## References
PMID 15057822, PMID 22673903, PMID 15489334, PMID 15632090